A KEGG organism pathway
Organism: Verrucosispora sp. TAA-831 (Prokaryotes > Bacteria > Actinomycetota > Micromonospora)
Derived from the reference map by orthology, which does not show that the pathway is active here.
Only part of this genome's gene assignments is listed here.

Reactions:
Succinate + Quinone => Fumarate + Hydroquinone. Quinone + Succinate <=> Hydroquinone + Fumarate (R02164, EC 1.3.5.1). Catalysed by succinate dehydrogenase flavoprotein subunit: ACQVFL_09495, ACQVFL_25720.
Ubiquinone + NADH + H+ => Ubiquinol + NAD+. Ubiquinone + NADH + H+ + 4 H+ <=> Ubiquinol + NAD+ + 4 H+ (R11945, EC 7.1.1.2). Catalysed by NADH-quinone oxidoreductase subunit A: ACQVFL_01120; NADH-quinone oxidoreductase subunit B: ACQVFL_26735; NADH-quinone oxidoreductase subunit E: nuoE (ACQVFL_01140); NADH-quinone oxidoreductase subunit F: nuoF (ACQVFL_01145); NADH-quinone oxidoreductase subunit J: ACQVFL_01165; NADH-quinone oxidoreductase subunit K: nuoK (ACQVFL_01170), nuoK (ACQVFL_26695).

Other genes on the map:
cydB (ACQVFL_15115): cytochrome bd ubiquinol oxidase subunit II [K00426; EC 7.1.1.7]
atpB (ACQVFL_24875): F-type H+-transporting ATPase subunit a [K02108]
atpE (ACQVFL_24870): F-type H+-transporting ATPase subunit c [K02110]
atpA (ACQVFL_24855): F-type H+/Na+-transporting ATPase subunit alpha [K02111; EC 7.1.2.2, 7.2.2.1]
atpD (ACQVFL_24845): F-type H+/Na+-transporting ATPase subunit beta [K02112; EC 7.1.2.2, 7.2.2.1]
ctaD (ACQVFL_05660): cytochrome c oxidase subunit I [K02274; EC 7.1.1.9]
ctaD (ACQVFL_12140): cytochrome c oxidase subunit I [K02274; EC 7.1.1.9]
ctaC (ACQVFL_22635): cytochrome c oxidase subunit II [K02275; EC 7.1.1.9]
ctaE (ACQVFL_22605): cytochrome c oxidase subunit III [K02276; EC 7.1.1.9]
qcrC (ACQVFL_22600): quinol---cytochrome-c reductase cytochrome c subunit [K03889; EC 7.1.1.8]
qcrA (ACQVFL_22595): quinol---cytochrome c reductase iron-sulfur subunit [K03890; EC 7.1.1.8]
qcrB (ACQVFL_22590): quinol---cytochrome-c reductase cytochrome b subunit [K03891; EC 7.1.1.8]
ACQVFL_22630: cytochrome c oxidase subunit 4 [K27109; EC 7.1.1.9]

Name of this pathway: Oxidative phosphorylation - Verrucosispora sp. TAA-831
KEGG pathway vet00190
Class: Metabolism > Energy metabolism

Modules complete in this genome:
NADH:quinone oxidoreductase, prokaryotes (M00144)
Cytochrome bc1 complex respiratory unit (M00151)
Cytochrome c oxidase, prokaryotes (M00155)
F-type ATPase, prokaryotes and chloroplasts (M00157)
